1,3-dimethylbenzene degradation to 3-methylbenzoate in an organism or community that the file does not name
Subsystem of filtered-Reactions.tbl (DriesClose/Validation-PaRMMoSaHN), a genome-scale metabolic model of an organism or community that the file does not name. It holds 6 reactions and 3 genes.

1. 4-hydroxybenzaldehyde:NAD+ oxidoreductase (rxn00957_c0), EC 1.2.1.28
   H2O + NAD + p-Hydroxybenzaldehyde <=> 2 H+ + NADH + 4-Hydroxybenzoate  (cytosol)
   KEGG R01293; MetaNetX MNXR105209

2. Benzaldehyde:NAD+ oxidoreductase (rxn01032_c0), EC 1.2.1.28
   H2O + NAD + Benzaldehyde <=> 2 H+ + NADH + Benzoate  (cytosol)
   Genes: BPNJPA_01710 or BPNJPA_01715 or BPNJPA_14555
   KEGG R01419, R01486; MetaNetX MNXR96365

3. p-Methylbenzaldehyde:NADP+ oxidoreductase (rxn03601_c0), EC 1.2.1.7
   H2O + NADP + p-Tolualdehyde <=> 2 H+ + NADPH + Toluate  (cytosol)
   Genes: BPNJPA_01710 or BPNJPA_01715 or BPNJPA_14555
   KEGG R05289; MetaNetX MNXR109459

4. rxn03934 (rxn03934_c0), EC 1.2.1.7
   H2O + NADP + o-Tolualdehyde <=> 2 H+ + NADPH + o-Toluate  (cytosol)
   Genes: BPNJPA_01710 or BPNJPA_01715 or BPNJPA_14555
   KEGG R05663; MetaNetX MNXR109745

5. rxn03935 (rxn03935_c0), EC 1.2.1.7
   H2O + NADP + m-Tolualdehyde <=> 2 H+ + NADPH + m-toluate  (cytosol)
   Genes: BPNJPA_01710 or BPNJPA_01715 or BPNJPA_14555
   KEGG R05664; MetaNetX MNXR109746

6. 3-hydroxybenzaldehyde:NAD+ oxidoreductase (rxn07482_c0), EC 1.2.1.28
   H2O + NAD + 3-Hydroxybenzaldehyde <=> 2 H+ + NADH + 3-Hydroxybenzoate  (cytosol)
   KEGG R07667; MetaNetX MNXR111262

Genes: BPNJPA_01710, BPNJPA_01715, BPNJPA_14555